Pyruvate metabolism in Citrobacter freundii
Subsystem of 546.470 (emmamglass/ProbioticsAndWomensHealth), a genome-scale metabolic model of Citrobacter freundii. It holds 20 reactions and 33 genes.
The model file names no subsystems; reactions are grouped by the subsystem or pathway that their identifiers have in BiGG, VMH, KEGG or MetaCyc, so a group may be only a fragment of its pathway.
Identifiers like cfq:C2U38_09185 are KEGG genes, often of other species, which seem to stand in for this genome's matching genes.

1. D-Lactaldehyde Dehydrogenase, EC 1.1.1.21, 1.1.1.78, 1.1.1.79
   D-Lactaldehyde + NAD ⇌ 2-Oxopropanal + NADH + H+  (cytosol)
   Genes: cfq:C2U38_09185

2. Aldehyde Dehydrogenase, EC 1.2.1.22, 1.2.1.23, 1.2.1.3
   H2O + NAD + 2-Oxopropanal ⇌ NADH + Pyruvate + 2 H+  (cytosol)
   Genes: cyo:CD187_11325

3. Pyruvate:Ubiquinone Oxidoreductase, EC 1.2.5.1
   Ferricytochrome b1 + H2O + Pyruvate ⇌ Ferrocytochrome b1 + CO2 + Acetate + 2 H+  (cytosol)
   Genes: cpot:FOB25_19760

4. ATP:acetate adenylyltransferase, EC 6.2.1.1
   ATP + Acetate → Acetyl adenylate + PPi  (cytosol)
   Genes: cyo:CD187_22205 or hyb:Q5W_03760 or lok:Loa_02491

5. Acetyl Adenylate:Coa Acetyltransferase, EC 6.2.1.1
   CoA + Acetyl adenylate ⇌ AMP + Acetyl-CoA + H+  (cytosol)
   Genes: cyo:CD187_22205 or hyb:Q5W_03760 or lok:Loa_02491

6. Acetyl-CoA hydrolase, EC 3.1.2.1
   H2O + Acetyl-CoA → CoA + Acetate + H+  (cytosol)
   Genes: lbi:LEPBI_I0851

7. Pyruvate Formate Lyase, EC 2.3.1.54
   CoA + Pyruvate ⇌ Acetyl-CoA + Formate  (cytosol)
   Genes: pds:CAY62_10190 or cyo:CD187_02970 or cyo:CD187_15300 or cpot:FOB25_03545

8. Malate Synthase, EC 2.3.3.9, 4.1.3.2
   H2O + Acetyl-CoA + Glyoxalate → CoA + H+ + L-Malate  (cytosol)
   Genes: cpot:FOB25_09870

9. Malate Dehydrogenase (Oxaloacetate Decarboxylating) (Nadp+), EC 1.1.1.40
   NADP + L-Malate ⇌ NADPH + CO2 + Pyruvate  (cytosol)
   Genes: cyo:CD187_07010

10. NTP:pyruvate O2-phosphotransferase, EC 2.7.1.40
   NTP + Pyruvate ⇌ NDP + Phosphoenolpyruvate + H+  (cytosol)
   Genes: cbra:A6J81_03080 or cbra:A6J81_01825

11. Phosphoenolpyruvate Carboxylase, EC 4.1.1.31
   H2O + CO2 + Phosphoenolpyruvate ⇌ Phosphate + Oxaloacetate + H+  (cytosol)
   Genes: cyo:CD187_22905

12. (S)-Malate:(acceptor) oxidoreductase, EC 1.1.5.4
   FAD + L-Malate ⇌ Oxaloacetate + FADH2  (cytosol)
   Genes: cyo:CD187_08015

13. L-Lactate Dehydrogenase (Ferricytochrome), EC 1.1.2.3
   L-Lactate + 2 Cytochrome c3+ ⇌ Pyruvate + 2 H+ + 2 Cytochrome c2+  (cytosol)
   Genes: cfq:C2U38_26595

14. D-Lactate Dehydrogenase, EC 1.1.1.28
   D-Lactate + NAD ⇌ NADH + Pyruvate + H+  (cytosol)
   Genes: cyo:CD187_11280 or cyo:CD187_08470

15. 'malic' enzyme, EC 1.1.1.38, 1.1.1.39
   NAD + L-Malate ⇌ NADH + CO2 + Pyruvate  (cytosol)
   Genes: cbra:A6J81_04350

16. ATP:pyruvate, water phosphotransferase, EC 2.7.9.2
   H2O + ATP + Pyruvate → Phosphate + AMP + Phosphoenolpyruvate + 3 H+  (cytosol)
   Genes: cpar:CUC49_06555

17. (R)-S-Lactoylglutathione methylglyoxal-lyase (isomerizing), EC 4.4.1.5
   (R)-S-Lactoylglutathione ⇌ GSH + 2-Oxopropanal  (cytosol)
   Genes: gjf:M493_06915 or cyo:CD187_11150 or cfq:C2U38_12770 or bme:BMEI0164

18. Glyoxalase Ii, EC 3.1.2.6
   H2O + (R)-S-Lactoylglutathione ⇌ GSH + H+ + D-Lactate  (cytosol)
   Genes: sacz:AOT14_09570 or cpot:FOB25_06530 or erl:AOC36_05010 or cbra:A6J81_08130 or srg:XF24_00487

19. (S)-lactaldehyde:NAD+ oxidoreductase, EC 1.2.1.-, 1.2.1.21, 1.2.1.22
   L-Lactaldehyde + H2O + NAD ⇌ NADH + 2 H+ + L-Lactate  (cytosol)
   Genes: cyo:CD187_11325

20. Acylphosphatase, EC 3.6.1.7
   H2O + Acetylphosphate → Phosphate + Acetate + H+  (cytosol)
   Genes: cfq:C2U38_08925 or pecq:AD017_30410